Model Exported from COBRA Toolbox (emilpaulitz/PCM): Propanoate metabolism
Organism: an organism or community that the file does not name
6 reactions and 5 genes.

1. (2S,3R)-3-hydroxybutane-1,2,3-tricarboxylate hydro-lyase (R04425), EC 4.2.1.99
   (2S,3R)-3-Hydroxybutane-1,2,3-tricarboxylate → H2O, water + (Z)-But-2-ene-1,2,3-tricarboxylate  (chloroplast)
   Genes: lcl_NC_037261.1_prot_XP_024384493.1_1835
   Note: Evidence and GPR from Uniprot or BRENDA

2. 3-hydroxypropanoate:NAD+ oxidoreductase (R01608), EC 1.1.1.59
   Nicotinamide adenine dinucleotide + 3-Hydroxypropanoate ⇌ Nicotinamide adenine dinucleotide - reduced + H+, proton + 3-Oxopropanoate  (chloroplast)
   Note: Evidence and GPR from Uniprot or BRENDA

3. Propionyladenylate:CoA propionyltransferase (R00926), EC 6.2.1.1
   Coenzyme A + 2 H+, proton + Propionyladenylate ⇌ Adenosine 5-monophosphate + Propanoyl-CoA  (chloroplast)
   Genes: LOC112286963

4. ATP:propanoate adenylyltransferase (R01354), EC 6.2.1.1
   Adenosine 5-triphosphate + 2 H+, proton + Propanoate ⇌ Diphosphate, Pyrophosphate + Propionyladenylate  (chloroplast)
   Genes: LOC112286963

5. malonyl-CoA carboxy-lyase (acetyl-CoA-forming) (R00233), EC 4.1.1.9
   H+, proton + [FA0705] CoA 3:1;O2 [Malonyl-Coenzyme A] → CO2, carbon dioxide + [FA0705] CoA 2:0 [Acetyl coenzyme A]  (chloroplast)
   Genes: Potri.004G005500 or Potri.011G010400
   Note: Evidence and GPR from Uniprot or BRENDA

6. methylmalonyl-CoA epimerase (R02765), EC 5.1.99.1
   (R)-Methylmalonyl-CoA → (S)-Methylmalonyl-CoA  (chloroplast)
   Genes: Potri.018G056200
   Note: Evidence and GPR from Uniprot or BRENDA

Genes: LOC112286963, lcl_NC_037261.1_prot_XP_024384493.1_1835, Potri.018G056200, Potri.004G005500, Potri.011G010400